699036.5 (emmamglass/PATHGENN): Cysteine and methionine metabolism
Organism: Clostridioides difficile CF5
28 reactions and 41 genes.
The model file names no subsystems; reactions are grouped by the subsystem or pathway that their identifiers have in BiGG, VMH, KEGG or MetaCyc, so a group may be only a fragment of its pathway.
The model names genes by KEGG entries, such as cdc:CD196_2817. These are probably homologs, not this organism's own genes.

reaction | equation | compartment | EC | gene rule | PMID
rxn01735_c: L-Cystine L-Cysteine-Lyase (Deaminating) | L-Cystine + H2O <-> Thiocysteine + NH3 + Pyruvate | cytosol | 4.4.1.1, 4.4.1.8 | cdc:CD196_2817 or cdc:CD196_1806 or cdf:CD630_27330 or cdf:CD630_26960 or fpe:Ferpe_0257 or cdf:CD630_34410 or cdf:CD630_24840 | -
rxn02229_c: 3-Mercaptopyruvate:cyanide sulfurtransferase | Sulfite + Mercaptopyruvate <-> Pyruvate + H2S2O3 | cytosol | 2.8.1.2 | cdf:CD630_15350 | -
rxn30634_c: Beta-cystathionase | (2R)-2-azaniumyl-4-{[(2R)-2-azaniumyl-2-carboxylatoethyl]sulfanyl}butanoate + H2O -> Homocysteine + NH3 + Pyruvate | cytosol | 4.4.1.8 | cdc:CD196_2817 or cdc:CD196_1806 or cdf:CD630_27330 or cdf:CD630_26960 or fpe:Ferpe_0257 or cdf:CD630_34410 or cdf:CD630_24840 | -
rxn33400_c: ADENOSYLHOMOCYSTEINASE-RXN | H2O + S-Adenosyl-homocysteine <-> Homocysteine + Adenosine | cytosol | 3.3.1.1 | prg:RB151_009590 | -
rxn35345_c: 5-Methyltetrahydrofolate:L-homocysteine S-methyltransferase | Homocysteine + 5-Methyltetrahydrofolate <-> L-Methionine + Tetrahydrofolate | cytosol | 2.1.1.13 | cdf:CD630_35960 or eel:EUBELI_01383 | -
rxn32249_c: 2-keto-4-methylthiobutyrate transamination | 4-methylthio 2-oxobutyrate + L-Glutamate <-> L-Methionine + 2-Oxoglutarate | cytosol | 2.6.1.5, 2.6.1.57 | mdv:C5Q96_00430 or cdf:CD630_23820 | -
rxn33740_c: L-Cysteate:2-oxoglutarate aminotransferase | L-Cysteate + 2-Oxoglutarate <-> 3-Sulfopyruvate + L-Glutamate | cytosol | 2.6.1.1 | pdc:CDIF630_03092 or cdf:CD630_13390 or cdf:CD630_01070 | -
rxn33295_c: 3-Sulfino-L-Alanine:2-Oxoglutarate Aminotransferase | 2-Oxoglutarate + 3-Sulfinoalanine <-> 3-Sulfinopyruvate + L-Glutamate | cytosol | 2.6.1.1 | pdc:CDIF630_03092 or cdf:CD630_13390 or cdf:CD630_01070 | -
rxn34671_c: CGT | Mercaptopyruvate + L-Glutamate <-> 2-Oxoglutarate + L-Cysteine | cytosol | 2.6.1.1, 2.6.1.3 | pdc:CDIF630_03092 or cdf:CD630_13390 or cdf:CD630_01070 | -
rxn33352_c: L-Cysteine Hydrogen-Sulfide-Lyase (Deaminating; Pyruvate-Forming) | L-Cysteine + H2O -> Pyruvate + H2S + NH3 + H+ | cytosol | 4.1.99.1, 4.4.1.1, 4.4.1.28 | cdc:CD196_2817 or cdc:CD196_1806 or cdf:CD630_27330 or mvu:Metvu_0638 or cdf:CD630_26960 or fpe:Ferpe_0257 or cdf:CD630_34410 or cdf:CD630_24840 | -
rxn35281_c: O-Acetyl-L-Homoserine:Hydrogen Sulfide S-(3-Amino-3-Carboxypropyl)Transferase | O-Acetyl-L-homoserine + H2S -> Acetate + Homocysteine | cytosol | 2.5.1.49, 4.2.99.10 | cdf:CD630_18250 | -
rxn32343_c: Cysteine Synthase | H2S + O-Acetyl-L-serine -> Acetate + L-Cysteine | cytosol | 2.5.1.47, 2.5.1.65 | pfla:Pflav_073950 or cdf:CD630_16650 or cdf:CD630_15940 | -
rxn30731_c: L-Methionine methanethiol-lyase (deaminating) | H2O + L-Methionine -> MTTL + NH3 + 2-Oxobutyrate | cytosol | 4.4.1.11 | cbi:CLJ_B0032 or cdf:CD630_35770 | -
rxn28979_c: Methionine Adenosyltransferase | H2O + ATP + L-Methionine -> Phosphate + PPi + S-Adenosyl-L-methionine + H+ | cytosol | 2.5.1.6 | cdf:CD630_01300 | -
rxn35283_c: DNA (cytosine-5-)-methyltransferase | DNA cytosine + S-Adenosyl-L-methionine <-> DNA 5-methylcytosine + S-Adenosyl-homocysteine + H+ | cytosol | 2.1.1.37 | kan:IMCC3317_00230 or dsw:QR90_05065 or este:HNV03_03790 or rto:RTO_14860 or aarg:Aargi30884_20100 | -
rxn00143_c: S-Adenosyl-L-homocysteine homocysteinylribohydrolase | H2O + S-Adenosyl-homocysteine <-> S-Ribosylhomocysteine + Adenine | cytosol | 3.2.2.9 | rob:CK5_10360 or cdf:CD630_26110 | -
rxn30734_c: 5'-methylthioadenosine nucleosidase | 5-Methylthioadenosine + H2O <-> 5-Methylthio-D-ribose + Adenine | cytosol | 3.2.2.16, 3.2.2.9 | rob:CK5_10360 or cdf:CD630_26110 | -
rxn01022_c: S-Methyl-5'-Thioadenosine:Phosphate S-Methyl-5-Thio-Alpha-D-Ribosyl-Transferase | methylthioribose-1-phosphate + Adenine -> Phosphate + 5-Methylthioadenosine | cytosol | 2.4.2.28 | thef:E1B22_09150 | -
rxn28988_c: Putrescine Aminopropyltransferase | S-Adenosylmethioninamine + Putrescine <-> Spermidine + H+ + 5-Methylthioadenosine | cytosol | 2.5.1.16 | cdf:CD630_08900 | -
rxn34576_c: S-Adenosylmethioninamine:Spermidine 3-Aminopropyltransferase | Spermine + H+ + 5-Methylthioadenosine <-> Spermidine + S-Adenosylmethioninamine | cytosol | 2.5.1.16, 2.5.1.22 | cdf:CD630_08900 | -
rxn14169_c: S-(5-deoxy-D-ribos-5-yl)-L-homocysteine homocysteine-lyase[(4S)-4,5-dihydroxypentan-2,3-dione-forming] | S-Ribosylhomocysteine -> N-(3-Oxododecanoyl)homoserine lactone + Homocysteine | cytosol | 4.4.1.21 | cdf:CD630_35980 | -
rxn32132_c: Adenosylmethionine Decarboxylase | S-Adenosyl-L-methionine + H+ -> CO2 + S-Adenosylmethioninamine | cytosol | 4.1.1.50 | cdf:CD630_08890 | -
rxn00624_c: 3-Sulfino-L-alanine 4-carboxy-lyase | 3-Sulfinoalanine + H+ <-> Sulfur dioxide + L-Alanine | cytosol | 4.1.1.12 | cdf:CD630_25150 | -
rxn02228_c: 3-Mercaptolactate:NAD+ oxidoreductase | 3-Mercaptolactate + NAD <-> NADH + H+ + Mercaptopyruvate | cytosol | 1.1.1.27 | cdf:CD630_21640 | -
rxn00426_c: L-Serine hydro-lyase (deaminating) | L-Serine <-> Dehydroalanine + H2O | cytosol | 4.3.1.17 | cdf:CD630_32220 | -
rxn27109_c: Serine Acetyltransferase | Acetyl-CoA + L-Serine <-> CoA + O-Acetyl-L-serine | cytosol | 2.3.1.30 | cdf:CD630_15950 or bsym:CIT39_05030 | -
rxn33981_c: Homoserine O-Succinyltransferase | Succinyl-CoA + L-Homoserine -> O-Succinyl-L-homoserine + CoA | cytosol | 2.3.1.46 | cdf:CD630_18260 | -
rxn01303_c: Acetyl-CoA:L-homoserine O-acetyltransferase | Acetyl-CoA + L-Homoserine -> CoA + O-Acetyl-L-homoserine | cytosol | 2.3.1.31 | cdf:CD630_18260 | -

Genes: cdc:CD196_2817, cdc:CD196_1806, cdf:CD630_27330, mvu:Metvu_0638, cdf:CD630_26960, fpe:Ferpe_0257, cdf:CD630_34410, cdf:CD630_24840, cdf:CD630_18250, cdf:CD630_25150, rob:CK5_10360, cdf:CD630_26110, kan:IMCC3317_00230, dsw:QR90_05065, este:HNV03_03790, rto:RTO_14860, aarg:Aargi30884_20100, pfla:Pflav_073950, cdf:CD630_16650, cdf:CD630_15940, mdv:C5Q96_00430, cdf:CD630_23820, cdf:CD630_08900, pdc:CDIF630_03092, cdf:CD630_13390, cdf:CD630_01070, thef:E1B22_09150, cdf:CD630_15350, prg:RB151_009590, cdf:CD630_21640, cbi:CLJ_B0032, cdf:CD630_35770, cdf:CD630_01300, cdf:CD630_32220, cdf:CD630_15950, bsym:CIT39_05030, cdf:CD630_08890, cdf:CD630_18260, cdf:CD630_35980, cdf:CD630_35960, eel:EUBELI_01383